Cardiolipin Biosynthesis CL(22:5(4Z,7Z,10Z,13Z,16Z)/16:1(9Z)/22:5(4Z,7Z,10Z,13Z,16Z)/22:6(4Z,7Z,10Z,13Z,16Z,19Z)) (SMP0095323, PW096344)

Organism: Rattus norvegicus
Category: Metabolic

Summary
Cardiolipin (CL) is an important component of the inner mitochondrial membrane where it constitutes about 20% of the total lipid composition. It is essential for the optimal function of numerous enzymes that are involved in mitochondrial energy metabolism (Wikipedia). Cardiolipin biosynthesis occurs mainly in the mitochondria, but there also exists an alternative synthesis route for CDP-diacylglycerol that takes place in the endoplasmic reticulum. This second route may supplement this pathway. All membrane-localized enzymes are coloured dark green in the image. First, dihydroxyacetone phosphate (or glycerone phosphate) from glycolysis is used by the cytosolic enzyme glycerol-3-phosphate dehydrogenase [NAD(+)] to synthesize sn-glycerol 3-phosphate. Second, the mitochondrial outer membrane enzyme glycerol-3-phosphate acyltransferase esterifies an acyl-group to the sn-1 position of sn-glycerol 3-phosphate to form 1-acyl-sn-glycerol 3-phosphate (lysophosphatidic acid or LPA). Third, the enzyme 1-acyl-sn-glycerol-3-phosphate acyltransferase converts LPA into phosphatidic acid (PA or 1,2-diacyl-sn-glycerol 3-phosphate) by esterifying an acyl-group to the sn-2 position of the glycerol backbone. PA is then transferred to the inner mitochondrial membrane to continue cardiolipin synthesis. Fourth, magnesium-dependent phosphatidate cytidylyltransferase catalyzes the conversion of PA into CDP-diacylglycerol. Fifth, CDP-diacylglycerol--glycerol-3-phosphate 3-phosphatidyltransferase synthesizes phosphatidylglycerophosphate (PGP). Sixth, phosphatidylglycerophosphatase and protein-tyrosine phosphatase dephosphorylates PGP to form phosphatidylglycerol (PG). Last, cardiolipin synthase catalyzes the synthesis of cardiolipin by transferring a phosphatidyl group from a second CDP-diacylglycerol to PG. It requires a divalent metal cation cofactor.

Proteins
Phosphatidate cytidylyltransferase (Cds2, G3V8W2); Phosphatidylglycerophosphatase and protein-tyrosine phosphatase 1 (Ptpmt1, G3V7B6); CDP-diacylglycerol--glycerol-3-phosphate 3-phosphatidyltransferase (Pgs1, D4A5W8); Cardiolipin synthase (CMP-forming) (Crls1, Q5U2V5); Glycerol-3-phosphate dehydrogenase [NAD(+)] (Gpd1l, D3ZAP9); Glycerol-3-phosphate acyltransferase 2, mitochondrial (Gpat2, D3ZI76); 1-acylglycerol-3-phosphate O-acyltransferase 1

Metabolites
CDP-DG(22:5(4Z,7Z,10Z,13Z,16Z)/16:1(9Z)); CDP-DG(22:5(4Z,7Z,10Z,13Z,16Z)/22:6(4Z,7Z,10Z,13Z,16Z,19Z)); CL(22:5(4Z,7Z,10Z,13Z,16Z)/16:1(9Z)/22:5(4Z,7Z,10Z,13Z,16Z)/22:6(4Z,7Z,10Z,13Z,16Z,19Z)); Coenzyme A; Cytidine monophosphate; Cytidine triphosphate; Dihydroxyacetone phosphate; Glycerol 3-phosphate; Hydrogen Ion; LPA(22:5(4Z,7Z,10Z,13Z,16Z)/0:0); NAD; NADH; Osbondoyl-CoA; PA(22:5(4Z,7Z,10Z,13Z,16Z)/16:1(9Z)); PG(22:5(4Z,7Z,10Z,13Z,16Z)/16:1(9Z)); PGP(22:5(4Z,7Z,10Z,13Z,16Z)/16:1(9Z)); Palmitoleyl-CoA; Phosphate; Pyrophosphate; Water

Steps
1. NADH + Dihydroxyacetone phosphate + Hydrogen Ion => NAD + Glycerol 3-phosphate; catalysed by Glycerol-3-phosphate dehydrogenase [NAD(+)], cytoplasmic (Gpd1l)
2. Osbondoyl-CoA + Glycerol 3-phosphate => Coenzyme A + LPA(22:5(4Z,7Z,10Z,13Z,16Z)/0:0); catalysed by Glycerol-3-phosphate acyltransferase 2, mitochondrial (Gpat2)
3. LPA(22:5(4Z,7Z,10Z,13Z,16Z)/0:0) + Palmitoleyl-CoA => Coenzyme A + PA(22:5(4Z,7Z,10Z,13Z,16Z)/16:1(9Z)); catalysed by 1-acylglycerol-3-phosphate O-acyltransferase 1
4. Transport: PA(22:5(4Z,7Z,10Z,13Z,16Z)/16:1(9Z)) [Mitochondrial Outer Membrane] => PA(22:5(4Z,7Z,10Z,13Z,16Z)/16:1(9Z)) [Mitochondrial Inner Membrane]
5. Cytidine triphosphate + PA(22:5(4Z,7Z,10Z,13Z,16Z)/16:1(9Z)) => CDP-DG(22:5(4Z,7Z,10Z,13Z,16Z)/16:1(9Z)) + Pyrophosphate; catalysed by Phosphatidate cytidylyltransferase (Cds2); EC 2.7.7.41
6. CDP-DG(22:5(4Z,7Z,10Z,13Z,16Z)/16:1(9Z)) + Glycerol 3-phosphate => Cytidine monophosphate + PGP(22:5(4Z,7Z,10Z,13Z,16Z)/16:1(9Z)); catalysed by CDP-diacylglycerol--glycerol-3-phosphate 3-phosphatidyltransferase (Pgs1); EC 2.7.8.5
7. Water + PGP(22:5(4Z,7Z,10Z,13Z,16Z)/16:1(9Z)) => PG(22:5(4Z,7Z,10Z,13Z,16Z)/16:1(9Z)) + Phosphate; catalysed by Phosphatidylglycerophosphatase and protein-tyrosine phosphatase 1 (Ptpmt1)
8. PG(22:5(4Z,7Z,10Z,13Z,16Z)/16:1(9Z)) + CDP-DG(22:5(4Z,7Z,10Z,13Z,16Z)/22:6(4Z,7Z,10Z,13Z,16Z,19Z)) => Cytidine monophosphate + CL(22:5(4Z,7Z,10Z,13Z,16Z)/16:1(9Z)/22:5(4Z,7Z,10Z,13Z,16Z)/22:6(4Z,7Z,10Z,13Z,16Z,19Z)); catalysed by Cardiolipin synthase (CMP-forming) (Crls1)

Linked pathways
Glycolysis via Dihydroxyacetone phosphate